Fatty acid biosynthesis in Brevundimonas subvibrioides (strain ATCC 15264 / DSM 4735 / LMG 14903 / NBRC 16000 / CB 81)
Subsystem of Path2Models BMID000000140284, a genome-scale metabolic model of Brevundimonas subvibrioides (strain ATCC 15264 / DSM 4735 / LMG 14903 / NBRC 16000 / CB 81). It holds 43 reactions and 16 genes.
The model assigns no subsystems; reactions are grouped by the KEGG pathway of their KEGG reaction, so a group may be only a fragment of its pathway. Arrows are two-way because the pipeline did not curate directions.

reaction | equation | compartment | EC | gene rule | PMID
MNXR1839_i: R07765 | H(+) + NADH(2-) + (2E)-Octadecenoyl-[acp] ⇌ Octadecanoyl-[acyl-carrier protein] + NAD(+) | intracellular | 1.3.1.93 | Bresu_0582 | -
MNXR1835_i: Hexadecanoyl-[acyl-carrier protein]:malonyl-CoA C-acyltransferase(decarboxylating, oxoacyl- and enoyl-reducing) | H(+) + NADH(2-) + trans-Hexadec-2-enoyl-[acp] ⇌ NAD(+) + palmitoyl-[acyl-carrier protein] | intracellular | 1.3.1.9, 2.3.1.86 | Bresu_0582 | -
MNXR36453_i: R07762 | CO(2) + 3-Oxostearoyl-[acp] + holo-[acyl-carrier protein] ⇌ carboxyacetyl-[acyl-carrier protein] + palmitoyl-[acyl-carrier protein] | intracellular | 2.3.1.179, 2.3.1.199, 2.3.1.41 | Bresu_2592 or Bresu_0580 | -
MNXR1836_i: Hexadecanoyl-[acyl-carrier protein:malonyl-CoA C-acyltransferase(decarboxylating, oxoacyl- and enoyl-reducing and thioester-hydrolysing) | H(+) + trans-Hexadec-2-enoyl-[acp] + NADPH ⇌ NADP(+) + palmitoyl-[acyl-carrier protein] | intracellular | 1.3.1.10, 2.3.1.85 | Bresu_0582 | -
MNXR192_i: R07763 | H(+) + 3-Oxostearoyl-[acp] + NADPH ⇌ 3-Hydroxyoctadecanoyl-[acp] + NADP(+) | intracellular | 1.1.1.100 | Bresu_2029 or Bresu_2595 or Bresu_2871 or Bresu_2894 | -
MNXR148_i: R07764 | H2O + (2E)-Octadecenoyl-[acp] ⇌ 3-Hydroxyoctadecanoyl-[acp] | intracellular | 4.2.1.134 | Bresu_2488 | -
MNXR190_i: (3R)-3-Hydroxypalmitoyl-[acyl-carrier-protein]:NADP+ oxidoreductase | H(+) + 3-oxopalmitoyl-[acyl-carrier protein] + NADPH ⇌ (3R)-3-Hydroxypalmitoyl-[acyl-carrier protein] + NADP(+) | intracellular | 1.1.1.100, 2.3.1.85, 2.3.1.86 | Bresu_2029 or Bresu_2595 or Bresu_2871 or Bresu_2894 | -
MNXR146_i: (3R)-3-Hydroxypalmitoyl-[acyl-carrier-protein] hydro-lyase | H2O + trans-Hexadec-2-enoyl-[acp] ⇌ (3R)-3-Hydroxypalmitoyl-[acyl-carrier protein] | intracellular | 2.3.1.85, 2.3.1.86, 4.2.1.59, 4.2.1.61 | Bresu_0579 or Bresu_2488 | -
MNXR188_i: (3R)-3-Hydroxytetradecanoyl-[acyl-carrier-protein]:NADP+ oxidoreductase | H(+) + 3-Oxotetradecanoyl-[acp] + NADPH ⇌ (3R)-3-Hydroxytetradecanoyl-[acyl-carrier protein] + NADP(+) | intracellular | 1.1.1.100, 2.3.1.85, 2.3.1.86 | Bresu_2029 or Bresu_2595 or Bresu_2871 or Bresu_2894 | -
MNXR144_i: (3R)-3-Hydroxypalmitoyl-[acyl-carrier-protein] hydro-lyase | H2O + trans-Tetradec-2-enoyl-[acp] ⇌ (3R)-3-Hydroxytetradecanoyl-[acyl-carrier protein] | intracellular | 2.3.1.85, 2.3.1.86, 4.2.1.59, 4.2.1.61 | Bresu_0579 or Bresu_2488 | -
MNXR186_i: (3R)-3-Hydroxydodecanoyl-[acyl-carrier-protein]:NADP+ oxidoreductase | H(+) + 3-Oxododecanoyl-[acp] + NADPH ⇌ (R)-3-Hydroxydodecanoyl-[acp] + NADP(+) | intracellular | 1.1.1.100, 2.3.1.85, 2.3.1.86 | Bresu_2029 or Bresu_2595 or Bresu_2871 or Bresu_2894 | -
MNXR142_i: (3R)-3-Hydroxybutanoyl-[acyl-carrier-protein] hydro-lyase | H2O + trans-Dodec-2-enoyl-[acp] ⇌ (R)-3-Hydroxydodecanoyl-[acp] | intracellular | 2.3.1.85, 2.3.1.86, 4.2.1.58, 4.2.1.59, 4.2.1.60, 4.2.1.61 | Bresu_0579 or Bresu_2488 | -
MNXR185_i: (3R)-3-Hydroxydecanoyl-[acyl-carrier-protein]:NADP+ oxidoreductase | H(+) + 3-Oxodecanoyl-[acp] + NADPH ⇌ (3R)-3-Hydroxydecanoyl-[acyl-carrier protein] + NADP(+) | intracellular | 1.1.1.100, 2.3.1.85, 2.3.1.86 | Bresu_2029 or Bresu_2595 or Bresu_2871 or Bresu_2894 | -
MNXR141_i: (3R)-3-Hydroxybutanoyl-[acyl-carrier-protein] hydro-lyase | H2O + trans-Dec-2-enoyl-[acp] ⇌ (3R)-3-Hydroxydecanoyl-[acyl-carrier protein] | intracellular | 2.3.1.85, 2.3.1.86, 4.2.1.58, 4.2.1.59, 4.2.1.60, 4.2.1.61 | Bresu_0579 or Bresu_2488 | -
MNXR196_i: (3R)-3-Hydroxyoctanoyl-[acyl-carrier-protein]:NADP+ oxidoreductase | H(+) + 3-Oxooctanoyl-[acp] + NADPH ⇌ (3R)-3-Hydroxyoctanoyl-[acyl-carrier protein] + NADP(+) | intracellular | 1.1.1.100, 2.3.1.85, 2.3.1.86 | Bresu_2029 or Bresu_2595 or Bresu_2871 or Bresu_2894 | -
MNXR152_i: (3R)-3-Hydroxybutanoyl-[acyl-carrier-protein] hydro-lyase | H2O + trans-Oct-2-enoyl-[acp] ⇌ (3R)-3-Hydroxyoctanoyl-[acyl-carrier protein] | intracellular | 2.3.1.85, 2.3.1.86, 4.2.1.58, 4.2.1.59, 4.2.1.61 | Bresu_0579 or Bresu_2488 | -
MNXR195_i: (3R)-3-Hydroxyhexanoyl-[acyl-carrier-protein]:NADP+ oxidoreductase | H(+) + 3-Oxohexanoyl-[acp] + NADPH ⇌ (R)-3-Hydroxyhexanoyl-[acp] + NADP(+) | intracellular | 1.1.1.100, 2.3.1.85, 2.3.1.86 | Bresu_2029 or Bresu_2595 or Bresu_2871 or Bresu_2894 | -
MNXR151_i: (3R)-3-Hydroxybutanoyl-[acyl-carrier-protein] hydro-lyase | H2O + trans-Hex-2-enoyl-[acp] ⇌ (R)-3-Hydroxyhexanoyl-[acp] | intracellular | 2.3.1.85, 2.3.1.86, 4.2.1.58, 4.2.1.59 | Bresu_0579 or Bresu_2488 | -
MNXR15709_i: (3R)-3-Hydroxybutanoyl-[acyl-carrier protein]:NADP+ oxidoreductase | H(+) + acetoacetyl-[acyl-carrier protein] + NADPH ⇌ NADP(+) + (3R)-3-Hydroxybutanoyl-[acyl-carrier protein] | intracellular | 1.1.1.100, 2.3.1.85, 2.3.1.86 | Bresu_2029 or Bresu_2595 or Bresu_2871 or Bresu_2894 | -
MNXR7646_i: (3R)-3-Hydroxybutanoyl-[acyl-carrier-protein] hydro-lyase | H2O + But-2-enoyl-[acyl-carrier protein] ⇌ (3R)-3-Hydroxybutanoyl-[acyl-carrier protein] | intracellular | 4.2.1.58, 4.2.1.59 | Bresu_0579 or Bresu_2488 | -
MNXR1832_i: Tetradecanoyl-[acyl-carrier protein]:malonyl-CoA C-acyltransferase(decarboxylating, oxoacyl- and enoyl-reducing and thioester-hydrolysing) | H(+) + trans-Tetradec-2-enoyl-[acp] + NADPH ⇌ NADP(+) + myristoyl-[acyl-carrier protein] | intracellular | 1.3.1.10, 2.3.1.85 | Bresu_0582 | -
MNXR36129_i: Tetradecanoyl-[acyl-carrier protein]:malonyl-[acyl-carrier-protein] C-acyltransferase (decarboxylating) | CO(2) + 3-oxopalmitoyl-[acyl-carrier protein] + holo-[acyl-carrier protein] ⇌ carboxyacetyl-[acyl-carrier protein] + myristoyl-[acyl-carrier protein] | intracellular | 2.3.1.179, 2.3.1.180, 2.3.1.41, 2.3.1.85, 2.3.1.86 | Bresu_2592 or Bresu_0580 | -
MNXR36022_i: Acyl-[acyl-carrier-protein]:malonyl-[acyl-carrier-protein] C-acyltransferase (decarboxylating) | acetyl-[acyl-carrier protein] + carboxyacetyl-[acyl-carrier protein] ⇌ acetoacetyl-[acyl-carrier protein] + CO(2) + holo-[acyl-carrier protein] | intracellular | 2.3.1.179, 2.3.1.180, 2.3.1.41, 2.3.1.85, 2.3.1.86 | Bresu_1897 or Bresu_3023 or Bresu_0580 or Bresu_2592 | -
MNXR35617_i: acetyl-CoA:[acyl-carrier-protein] S-acetyltransferase | CoA + acetyl-[acyl-carrier protein] ⇌ acetyl-CoA(4-) + holo-[acyl-carrier protein] | intracellular | 2.3.1.179, 2.3.1.180, 2.3.1.38, 2.3.1.41, 2.3.1.85, 2.3.1.86 | Bresu_1897 or Bresu_3023 | -
MNXR54913_i: dodecanoyl-[acyl-carrier-protein]:malonyl-[acyl-carrier-protein] C-acyltransferase (decarboxylating) | CO(2) + 3-Oxotetradecanoyl-[acp] + holo-[acyl-carrier protein] ⇌ carboxyacetyl-[acyl-carrier protein] + a dodecanoyl-[acp] | intracellular | 2.3.1.179, 2.3.1.180, 2.3.1.41, 2.3.1.85, 2.3.1.86 | Bresu_2592 or Bresu_0580 | -
MNXR55308_i: Dodecanoyl-[acyl-carrier protein]:malonyl-CoA C-acyltransferase(decarboxylating, oxoacyl- and enoyl-reducing) | H(+) + NADH(2-) + trans-Dodec-2-enoyl-[acp] ⇌ a dodecanoyl-[acp] + NAD(+) | intracellular | 1.3.1.9, 2.3.1.86 | Bresu_0582 | -
MNXR55309_i: Dodecanoyl-[acyl-carrier protein]: malonyl-CoA C-acyltransferase(decarboxylating, oxoacyl- and enoyl-reducing and thioester-hydrolysing) | H(+) + trans-Dodec-2-enoyl-[acp] + NADPH ⇌ NADP(+) + a dodecanoyl-[acp] | intracellular | 1.3.1.10, 2.3.1.85 | Bresu_0582 | -
MNXR36855_i: Dodecanoyl-[acyl-carrier-protein] hydrolase | H2O + a dodecanoyl-[acp] ⇌ H(+) + laurate + holo-[acyl-carrier protein] | intracellular | 3.1.2.14, 3.1.2.21 | - | -
MNXR36128_i: Decanoyl-[acyl-carrier protein]:malonyl-[acyl-carrier-protein] C-acyltransferase (decarboxylating) | CO(2) + 3-Oxododecanoyl-[acp] + holo-[acyl-carrier protein] ⇌ decanoyl-[acyl-carrier protein] + carboxyacetyl-[acyl-carrier protein] | intracellular | 2.3.1.179, 2.3.1.180, 2.3.1.41, 2.3.1.85, 2.3.1.86 | Bresu_2592 or Bresu_0580 | -
MNXR1825_i: Decanoyl-[acyl-carrier protein]:malonyl-CoA C-acyltransferase(decarboxylating, oxoacyl- and enoyl-reducing) | H(+) + NADH(2-) + trans-Dec-2-enoyl-[acp] ⇌ decanoyl-[acyl-carrier protein] + NAD(+) | intracellular | 1.3.1.9, 2.3.1.86 | Bresu_0582 | -
MNXR1826_i: Decanoyl-[acyl-carrier protein]:malonyl-CoA C-acyltransferase(decarboxylating, oxoacyl- and enoyl-reducing and thioester-hydrolysing) | H(+) + trans-Dec-2-enoyl-[acp] + NADPH ⇌ decanoyl-[acyl-carrier protein] + NADP(+) | intracellular | 1.3.1.10, 2.3.1.85 | Bresu_0582 | -
MNXR1848_i: Octanoyl-[acyl-carrier protein]:malonyl-CoA C-acyltransferase(decarboxylating, oxoacyl- and enoyl-reducing and thioester-hydrolysing) | H(+) + trans-Oct-2-enoyl-[acp] + NADPH ⇌ NADP(+) + octanoyl-[acyl-carrier protein] | intracellular | 1.3.1.10, 2.3.1.85 | Bresu_0582 | -
MNXR1846_i: Hexanoyl-[acyl-carrier protein]:oxoacyl- and enoyl-reducing and thioester-hydrolysing) | H(+) + trans-Hex-2-enoyl-[acp] + NADPH ⇌ Hexanoyl-[acp] + NADP(+) | intracellular | 1.3.1.10, 2.3.1.85 | Bresu_0582 | -
MNXR36126_i: hexanoyl-[acyl-carrier protein]:malonyl-[acyl-carrier-protein] C-acyltransferase (decarboxylating) | CO(2) + 3-Oxooctanoyl-[acp] + holo-[acyl-carrier protein] ⇌ carboxyacetyl-[acyl-carrier protein] + Hexanoyl-[acp] | intracellular | 2.3.1.179, 2.3.1.180, 2.3.1.41, 2.3.1.85, 2.3.1.86 | Bresu_2592 or Bresu_0580 | -
MNXR1845_i: Hexanoyl-[acyl-carrier protein]:malonyl-CoA C-acyltransferase(decarboxylating, oxoacyl- and enoyl-reducing) | H(+) + NADH(2-) + trans-Hex-2-enoyl-[acp] ⇌ Hexanoyl-[acp] + NAD(+) | intracellular | 1.3.1.9, 2.3.1.86 | Bresu_0582 | -
MNXR1831_i: Tetradecanoyl-[acyl-carrier protein]:malonyl-CoA C-acyltransferase(decarboxylating, oxoacyl- and enoyl-reducing) | H(+) + NADH(2-) + trans-Tetradec-2-enoyl-[acp] ⇌ myristoyl-[acyl-carrier protein] + NAD(+) | intracellular | 1.3.1.9, 2.3.1.86 | Bresu_0582 | -
MNXR1847_i: Octanoyl-[acyl-carrier protein]:malonyl-CoA C-acyltransferase(decarboxylating, oxoacyl- and enoyl-reducing) | H(+) + NADH(2-) + trans-Oct-2-enoyl-[acp] ⇌ NAD(+) + octanoyl-[acyl-carrier protein] | intracellular | 1.3.1.9, 2.3.1.86 | Bresu_0582 | -
MNXR1843_i: Butyryl-[acyl-carrier protein]:malonyl-CoA C-acyltransferase(decarboxylating, oxoacyl- and enoyl-reducing) | H(+) + NADH(2-) + But-2-enoyl-[acyl-carrier protein] ⇌ Butyryl-[acp] + NAD(+) | intracellular | 1.3.1.9, 2.3.1.86 | Bresu_0582 | -
MNXR36125_i: butyryl-[acyl-carrier protein]:malonyl-[acyl-carrier-protein] C-acyltransferase (decarboxylating) | CO(2) + 3-Oxohexanoyl-[acp] + holo-[acyl-carrier protein] ⇌ carboxyacetyl-[acyl-carrier protein] + Butyryl-[acp] | intracellular | 2.3.1.179, 2.3.1.180, 2.3.1.41, 2.3.1.85, 2.3.1.86 | Bresu_2592 or Bresu_0580 | -
MNXR1844_i: Butyryl-[acyl-carrier protein]:malonyl-CoA C-acyltransferase(decarboxylating, oxoacyl- and enoyl-reducing and thioester-hydrolysing) | H(+) + But-2-enoyl-[acyl-carrier protein] + NADPH ⇌ Butyryl-[acp] + NADP(+) | intracellular | 1.3.1.10 | Bresu_0582 | -
MNXR36127_i: Octanoyl-[acyl-carrier protein]:malonyl-[acyl-carrier-protein] C-acyltransferase (decarboxylating) | CO(2) + 3-Oxodecanoyl-[acp] + holo-[acyl-carrier protein] ⇌ carboxyacetyl-[acyl-carrier protein] + octanoyl-[acyl-carrier protein] | intracellular | 2.3.1.179, 2.3.1.180, 2.3.1.41, 2.3.1.85, 2.3.1.86 | Bresu_2592 or Bresu_0580 | -
MNXR35619_i: Malonyl-CoA:[acyl-carrier-protein] S-malonyltransferase | CoA + carboxyacetyl-[acyl-carrier protein] ⇌ malonyl-CoA(5-) + holo-[acyl-carrier protein] | intracellular | 2.3.1.0, 2.3.1.39, 2.3.1.85, 2.3.1.86 | Bresu_2596 | -
MNXR358_i: Acetyl-CoA:carbon-dioxide ligase (ADP-forming) | H(+) + malonyl-CoA(5-) + ADP + phosphate ⇌ acetyl-CoA(4-) + ATP + bicarbonate | intracellular | 6.4.1.2 | Bresu_2202 or Bresu_2203 or Bresu_2393 or Bresu_3220 | -

Genes: Bresu_0582, Bresu_2488, Bresu_2592, Bresu_0580, Bresu_2029, Bresu_2595, Bresu_2871, Bresu_2894, Bresu_1897, Bresu_3023, Bresu_0579, Bresu_2596, Bresu_2202, Bresu_2203, Bresu_2393, Bresu_3220